simplified_wt_putida (SBGlab/PET2PHA): Transport, Outer Membrane Porin
Organism: Pseudomonas putida KT2440
136 reactions and 15 genes.
The model file names no subsystems; reactions are grouped by the subsystem or pathway that their identifiers have in BiGG, VMH, KEGG or MetaCyc, so a group may be only a fragment of its pathway.

- meso 2 6 Diaminoheptanedioate [extracellular space] ⇌ meso 2 6 Diaminoheptanedioate [periplasm]. meso 2 6 Diaminoheptanedioate transport via diffusion extracellular to periplasm, no gene assigned.
- 4_Aminobutanoate [extracellular space] ⇌ 4_Aminobutanoate [periplasm]. 4 aminobutyrate transport via diffusion extracellular to periplasm, no gene assigned.
- Acetoacetate [extracellular space] ⇌ Acetoacetate [periplasm]. acetoacetate transport via diffusion extracellular to periplasm, no gene assigned.
- Acetaldehyde [extracellular space] ⇌ Acetaldehyde [periplasm]. acetaldehyde transport via diffusion extracellular to periplasm, no gene assigned.
- cis_Aconitate [extracellular space] ⇌ cis_Aconitate [periplasm]. cis aconitate transport external, encoded by PP_1419 or PP_2058.
- O Acetyl L serine [extracellular space] ⇌ O Acetyl L serine [periplasm]. O Acetyl L serine transport via diffusion extracellular to periplasm, no gene assigned.
- Acetate [extracellular space] ⇌ Acetate [periplasm]. Acetate transport via diffusion extracellular to periplasm, no gene assigned.
- Adenine [extracellular space] ⇌ Adenine [periplasm]. adenine transport via diffusion extracellular to periplasm, no gene assigned.
- Agmatine [extracellular space] ⇌ Agmatine [periplasm]. agmatine transport via diffusion extracellular to periplasm, no gene assigned.
- 2_Oxoglutarate [extracellular space] ⇌ 2_Oxoglutarate [periplasm]. alpha ketoglutarate transport via diffusion extracellular to periplasm, no gene assigned.
- D Alanyl D alanine [extracellular space] ⇌ D Alanyl D alanine [periplasm]. D alanyl D alanine DalaDala transport via diffusion extracellular to periplasm, encoded by PP_0883.
- L_Alanine [extracellular space] ⇌ L_Alanine [periplasm]. L alanine transport via diffusion extracellular to periplasm, no gene assigned.
- Allantoin [extracellular space] ⇌ Allantoin [periplasm]. allantoin transport via diffusion extracellular to periplasm, no gene assigned.
- L_Arginine [extracellular space] ⇌ L_Arginine [periplasm]. L arginine transport via diffusion extracellular to periplasm, encoded by PP_1206.
- L_Asparagine [extracellular space] ⇌ L_Asparagine [periplasm]. L asparagine transport via diffusion extracellular to periplasm, no gene assigned.
- arsenite [extracellular space] ⇌ arsenite [periplasm]. arsenite transport via diffusion extracellular to periplasm, no gene assigned.
- L_Aspartate [extracellular space] ⇌ L_Aspartate [periplasm]. L aspartate transport via diffusion extracellular to periplasm, no gene assigned.
- beta_Alanine [extracellular space] ⇌ beta_Alanine [periplasm]. beta alanine transport via diffusion extracellular to periplasm, no gene assigned.
- Biotin [extracellular space] ⇌ Biotin [periplasm]. Biotin transport via diffusion extracellular to periplasm, no gene assigned.
- butanesulfonate [extracellular space] ⇌ butanesulfonate [periplasm]. butanesulfonate transport via diffusion extracellular to periplasm, encoded by PP_0234.
- Calcium [extracellular space] ⇌ Calcium [periplasm]. calcium Ca2 transport via diffusion extracellular to periplasm (EC 3.6.3.8), no gene assigned.
- Cadmium [extracellular space] ⇌ Cadmium [periplasm]. cadmium Cd2 transport via diffusion extracellular to periplasm, no gene assigned.
- Cys_Gly [extracellular space] ⇌ Cys_Gly [periplasm]. L Cysteinylglycine transport via diffusion extracellular to periplasm, encoded by PP_0883.
- Choline [extracellular space] ⇌ Choline [periplasm]. choline transport via diffusion extracellular to periplasm, no gene assigned.
- Citrate [extracellular space] ⇌ Citrate [periplasm]. citrate transport via diffusion extracellular to periplasm, encoded by PP_1419 or PP_2058.
- Chloride [extracellular space] ⇌ Chloride [periplasm]. chloride Cl 1 transport via diffusion extracellular to periplasm, no gene assigned.
- Chloramphenicol [extracellular space] ⇌ Chloramphenicol [periplasm]. Chloramphenicol transport via diffusion extracellular to periplasm, no gene assigned.
- CO2 [extracellular space] ⇌ CO2 [periplasm]. CO2 transport via diffusion extracellular to periplasm, encoded by PP_s0001.
- Co2 [extracellular space] ⇌ Co2 [periplasm]. cobalt Co2 transport via diffusion extracellular to periplasm, no gene assigned.
- L_Carnitine [extracellular space] ⇌ L_Carnitine [periplasm]. L carnitine transport via diffusion extracellular to periplasm, no gene assigned.
- Cytosine [extracellular space] ⇌ Cytosine [periplasm]. cytosine transport via diffusion extracellular to periplasm, no gene assigned.
- Cu2 [extracellular space] ⇌ Cu2 [periplasm]. copper Cu2 transport via diffusion extracellular to periplasm, no gene assigned.
- Cu [extracellular space] ⇌ Cu [periplasm]. copper Cu1 transport via diffusion extracellular to periplasm, no gene assigned.
- Hydrogen_cyanide [extracellular space] ⇌ Hydrogen_cyanide [periplasm]. Cyanide transport via diffusion extracellular to periplasm, no gene assigned.
- D_Cysteine [extracellular space] ⇌ D_Cysteine [periplasm]. D cysteine transport via diffusion extracellular to periplasm, no gene assigned.
- L_Cysteine [extracellular space] ⇌ L_Cysteine [periplasm]. L cysteine transport via diffusion extracellular to periplasm, no gene assigned.
- D_Alanine [extracellular space] ⇌ D_Alanine [periplasm]. D Alanine transport via diffusion extracellular to periplasm, no gene assigned.
- 1 5 Diaminopentane [extracellular space] ⇌ 1 5 Diaminopentane [periplasm]. 1 5 Diaminopentane transport via diffusion extracellular to periplasm, no gene assigned.
- Dopamine [extracellular space] ⇌ Dopamine [periplasm]. dopamine transport via diffusion extracellular to periplasm, no gene assigned.
- D_Serine [extracellular space] ⇌ D_Serine [periplasm]. D serine transport via diffusion extracellular to periplasm, no gene assigned.
- D_Lactate [extracellular space] ⇌ D_Lactate [periplasm]. D lactate transport via diffusion extracellular to periplasm, no gene assigned.
- Ethanolamine [extracellular space] ⇌ Ethanolamine [periplasm]. ethanolamine transport via diffusion extracellular, no gene assigned.
- ethanesulfonate [extracellular space] ⇌ ethanesulfonate [periplasm]. ethanesulfonate transport via diffusion extracellular to periplasm, encoded by PP_0234.
- Ethanol [extracellular space] ⇌ Ethanol [periplasm]. ethanol transport via diffusion extracellular to periplasm, no gene assigned.
- Formaldehyde [extracellular space] ⇌ Formaldehyde [periplasm]. formaldehyde transport via diffusion extracellular to periplasm, no gene assigned.
- Fe2 [extracellular space] ⇌ Fe2 [periplasm]. iron II transport via diffusion extracellular to periplasm, no gene assigned.
- Formate [extracellular space] ⇌ Formate [periplasm]. formate transport via diffusion extracellular to periplasm, no gene assigned.
- D_Fructose [extracellular space] ⇌ D_Fructose [periplasm]. D fructose transport via diffusion extracellular to periplasm, encoded by PP_1019 or PP_1445 or PP_3570.
- Fumarate [extracellular space] ⇌ Fumarate [periplasm]. Fumarate transport via diffusion extracellular to periplasm, no gene assigned.
- D_Galactarate [extracellular space] ⇌ D_Galactarate [periplasm]. D galactarte transport via diffusion extracellular to periplasm, no gene assigned.
- D_Galacturonate [extracellular space] ⇌ D_Galacturonate [periplasm]. D galacturonate transport via diffusion extracellular to periplasm, encoded by PP_1173.
- D_Gluconate [extracellular space] ⇌ D_Gluconate [periplasm]. D gluconate transport via diffusion extracellular to periplasm, encoded by PP_1173.
- D_Glucarate [extracellular space] ⇌ D_Glucarate [periplasm]. D glucarate transport via diffusion extracellular to periplasm, no gene assigned.
- D_Glucuronate [extracellular space] ⇌ D_Glucuronate [periplasm]. D glucuronat transport via diffusion extracellular to periplasm, encoded by PP_1173.
- D_Glucose [extracellular space] → D_Glucose [periplasm]. glucose transport via diffusion extracellular to periplasm, encoded by PP_1019 or PP_1445 or PP_3570. Closed in the default model.
- L_Glutamine [extracellular space] ⇌ L_Glutamine [periplasm]. L glutamine transport via diffusion extracellular to periplasm, encoded by PP_0883.
- L_Glutamate [extracellular space] ⇌ L_Glutamate [periplasm]. L glutamate transport via diffusion extracellular to periplasm, encoded by PP_0883.
- D_Glyceraldehyde [extracellular space] ⇌ D_Glyceraldehyde [periplasm]. Glyceraldehyde transport via diffusion extracellular to periplasm, no gene assigned.
- Glycine_betaine [extracellular space] ⇌ Glycine_betaine [periplasm]. Glycine betaine transport via diffusion extracellular to periplasm, no gene assigned.
- R Glycerate [extracellular space] ⇌ R Glycerate [periplasm]. D glycerate transport via diffusion extracellular to periplasm, no gene assigned.
- Glycolate [extracellular space] ⇌ Glycolate [periplasm]. glycolate transport via diffusion extracellular to periplasm, no gene assigned.
- Glycerol [extracellular space] ⇌ Glycerol [periplasm]. glycerol transport via diffusion extracellular to periplasm, encoded by PP_1019 or PP_1445.
- Glycine [extracellular space] ⇌ Glycine [periplasm]. Glycine transport via diffusion extracellular to periplasm, encoded by PP_0883.
- Hydrogen_peroxide [extracellular space] ⇌ Hydrogen_peroxide [periplasm]. hydrogen peroxide transport via diffusion external, encoded by PP_s0001.
- H2O [extracellular space] ⇌ H2O [periplasm]. H2O transport via diffusion extracellular to periplasm, encoded by PP_s0001.
- Hydrogen_sulfide [extracellular space] ⇌ Hydrogen_sulfide [periplasm]. h2s transport via diffusion extracellular to periplasm, no gene assigned.
- Hg2 [extracellular space] ⇌ Hg2 [periplasm]. mercury Hg2 transport via diffusion extracellular to periplasm, no gene assigned.
- L_Histidine [extracellular space] ⇌ L_Histidine [periplasm]. L histidine transport via diffusion extracellular to periplasm, encoded by PP_0799.
- L_Homoserine [extracellular space] ⇌ L_Homoserine [periplasm]. L homoserine transport via diffusion extracellular to periplasm, no gene assigned.
- Hypoxanthine [extracellular space] ⇌ Hypoxanthine [periplasm]. Hypoxanthine transport via diffusion extracellular to periplasm, no gene assigned.
- H [extracellular space] ⇌ H [periplasm]. proton transport via diffusion extracellular to periplasm, no gene assigned.
- Isocitrate [extracellular space] ⇌ Isocitrate [periplasm]. isocitrate transport external, encoded by PP_1419 or PP_2058.
- L_Isoleucine [extracellular space] ⇌ L_Isoleucine [periplasm]. L isoleucine transport via diffusion extracellular to periplasm, no gene assigned.
- Indole [extracellular space] ⇌ Indole [periplasm]. Indole transport via diffusion extracellular to periplasm, no gene assigned.
- Isethionic_acid [extracellular space] ⇌ Isethionic_acid [periplasm]. isethionate transport via diffusion extracellular to periplasm, encoded by PP_0234.
- potassium [extracellular space] ⇌ potassium [periplasm]. potassium transport via diffusion extracellular to periplasm, no gene assigned.
- L alanine L glutamate [extracellular space] ⇌ L alanine L glutamate [periplasm]. L alanyl L glutamate transport via diffusion extracellular to periplasm, encoded by PP_0883.
- L_Leucine [extracellular space] ⇌ L_Leucine [periplasm]. L leucine transport via diffusion extracellular to periplasm, no gene assigned.
- L_Lysine [extracellular space] ⇌ L_Lysine [periplasm]. L lysine transport via diffusion extracellular to periplasm, encoded by PP_1206.
- L_Lactate [extracellular space] ⇌ L_Lactate [periplasm]. L lactate transport via diffusion extracellular to periplasm, no gene assigned.
- D_Malate [extracellular space] ⇌ D_Malate [periplasm]. D Malate transport via diffusion extracellular to periplasm, no gene assigned.
- L_Malate [extracellular space] ⇌ L_Malate [periplasm]. Malate transport via diffusion extracellular to periplasm, no gene assigned.
- D_Mannose [extracellular space] ⇌ D_Mannose [periplasm]. D mannose transport via diffusion extracellular to periplasm, no gene assigned.
- Methanol [extracellular space] ⇌ Methanol [periplasm]. Methanol transport via diffusion extracellular to periplasm, encoded by PP_s0001.
- L_Methionine [extracellular space] ⇌ L_Methionine [periplasm]. L methionine transport via diffusion extracellular to periplasm, no gene assigned.
- magnesium [extracellular space] ⇌ magnesium [periplasm]. magnesium Mg2 transport via diffusion extracellular to periplasm, no gene assigned.
- S Methyl L methionine [extracellular space] ⇌ S Methyl L methionine [periplasm]. S methyl L methionine transport via diffusion extracellular to periplasm, no gene assigned.
- Mn2 [extracellular space] ⇌ Mn2 [periplasm]. Manganese Mn2 transport via diffusion extracellular to periplasm, no gene assigned.
- Molybdate [extracellular space] ⇌ Molybdate [periplasm]. molybdate transport via diffusion extracellular to periplasm, no gene assigned.
- methanesulfonate [extracellular space] ⇌ methanesulfonate [periplasm]. methanesulfonate transport via diffusion extracellular to periplasm, encoded by PP_0234.
- Nicotinate [extracellular space] ⇌ Nicotinate [periplasm]. Nicotinic acid transport via diffusion extracellular to periplasm, encoded by PP_3939.
- Sodium [extracellular space] ⇌ Sodium [periplasm]. sodium transport via diffusion extracellular to periplasm, no gene assigned.
- Ammonium [extracellular space] ⇌ Ammonium [periplasm]. ammonia transport via diffusion extracellular to periplasm, no gene assigned.
- nickel [extracellular space] ⇌ nickel [periplasm]. nickel transport via diffusion extracellular to periplasm, no gene assigned.
- Nitrite [extracellular space] ⇌ Nitrite [periplasm]. nitrite transport via diffusion extracellular to periplasm, no gene assigned.
- Nitrate [extracellular space] ⇌ Nitrate [periplasm]. nitrate transport via diffusion extracellular to periplasm, no gene assigned.
- Nitric_oxide [extracellular space] ⇌ Nitric_oxide [periplasm]. nitric oxide transport via diffusion extracellular to periplasm, no gene assigned.
- O2 [extracellular space] ⇌ O2 [periplasm]. oxygen transport via diffusion extracellular to periplasm, encoded by PP_s0001.
- Oxaloacetate [extracellular space] ⇌ Oxaloacetate [periplasm]. oxaloacetate transport extracellular (EC 5.3.2.2), no gene assigned.
- Ornithine [extracellular space] ⇌ Ornithine [periplasm]. ornithine transport via diffusion extracellular to periplasm, no gene assigned.
- Orotate [extracellular space] ⇌ Orotate [periplasm]. Orotate transport via diffusion extracellular to periplasm, no gene assigned.
- Phenylacetaldehyde [extracellular space] ⇌ Phenylacetaldehyde [periplasm]. phenethylacetaldehyde transport via diffusion extracellular to periplasm, no gene assigned.
- Phenethylamine [extracellular space] ⇌ Phenethylamine [periplasm]. phenethylamine transport via diffusion extracellular to periplasm, no gene assigned.
- L_Phenylalanine [extracellular space] ⇌ L_Phenylalanine [periplasm]. L phenylalanine transport via diffusion extracellular to periplasm, no gene assigned.
- Phosphate [extracellular space] ⇌ Phosphate [periplasm]. phosphate transport via diffusion extracellular to periplasm, encoded by PP_0037.
- R Pantothenate [extracellular space] ⇌ R Pantothenate [periplasm]. Pantothenate transport via diffusion extracellular to periplasm, no gene assigned.
- Propionate n C30 [extracellular space] ⇌ Propionate n C30 [periplasm]. propionate transport via diffusion, no gene assigned.
- L_Prolinylglycine [extracellular space] ⇌ L_Prolinylglycine [periplasm]. L Prolinylglycine transport via diffusion extracellular to periplasm, encoded by PP_0883.
- L_Proline [extracellular space] ⇌ L_Proline [periplasm]. L proline transport via diffusion extracellular to periplasm, encoded by PP_5250.
- Putrescine [extracellular space] ⇌ Putrescine [periplasm]. putrescine transport via diffusion extracellular to periplasm, no gene assigned.
- Pyridoxamine [extracellular space] ⇌ Pyridoxamine [periplasm]. pyridoxamine transport via diffusion extracellular, no gene assigned.
- Pyruvate [extracellular space] ⇌ Pyruvate [periplasm]. pyruvate transport via diffusion extracellular to periplasm, no gene assigned.
- D_Ribose [extracellular space] ⇌ D_Ribose [periplasm]. ribose transport via diffusion extracellular to periplasm, no gene assigned.
- Selenate [extracellular space] ⇌ Selenate [periplasm]. selenate transport via diffusion extracellular to periplasm, no gene assigned.
- L_Serine [extracellular space] ⇌ L_Serine [periplasm]. L serine transport via diffusion extracellular to periplasm, no gene assigned.
- Shikimate [extracellular space] ⇌ Shikimate [periplasm]. shikimate transport via diffusion extracellular to periplasm, no gene assigned.
- sulfur_dioxide [extracellular space] ⇌ sulfur_dioxide [periplasm]. SO2 transport via diffusion extracellular to periplasm, no gene assigned.
- Sulfite [extracellular space] ⇌ Sulfite [periplasm]. sulfite transport via diffusion extracellular to periplasm, no gene assigned.
- Sulfate [extracellular space] ⇌ Sulfate [periplasm]. sulfate transport via diffusion extracellular to periplasm, no gene assigned.
- Spermidine [extracellular space] ⇌ Spermidine [periplasm]. spermidine transport via diffusion extracellular to periplasm, no gene assigned.
- Succinate [extracellular space] ⇌ Succinate [periplasm]. succinate transport via diffusion extracellular to periplasm, no gene assigned.
- sulfoacetate [extracellular space] ⇌ sulfoacetate [periplasm]. sulfoaceate transport via diffusion extracellular to periplasm, encoded by PP_0234.
- Taurine [extracellular space] ⇌ Taurine [periplasm]. taurine transport via diffusion extracellular to periplasm, encoded by PP_0234.
- Thiocyanate [extracellular space] ⇌ Thiocyanate [periplasm]. Thiocyanate transport via diffusion extracellular to periplasm, no gene assigned.
- L_Threonine [extracellular space] ⇌ L_Threonine [periplasm]. L threonine transport via diffusion extracellular to periplasm, no gene assigned.
- Thymine [extracellular space] ⇌ Thymine [periplasm]. thymine transport via diffusion extracellular to periplasm, no gene assigned.
- L_Tryptophan [extracellular space] ⇌ L_Tryptophan [periplasm]. L tryptophan transport via diffusion extracellular to periplasm, no gene assigned.
- Thiosulfate [extracellular space] ⇌ Thiosulfate [periplasm]. thiosulfate transport via diffusion extracellular to periplasm, no gene assigned.
- tetracycline [extracellular space] ⇌ tetracycline [periplasm]. Tetracycline transport via diffusion extracellular to periplasm, no gene assigned.
- tungstate [extracellular space] ⇌ tungstate [periplasm]. tungstate transport via diffusion extracellular to periplasm, no gene assigned.
- L_Tyrosine [extracellular space] ⇌ L_Tyrosine [periplasm]. L tyrosine transport via diffusion extracellular to periplasm, encoded by PP_3630.
- Uracil [extracellular space] ⇌ Uracil [periplasm]. uracil transport via diffusion extracellular to periplasm, no gene assigned.
- Urea [extracellular space] ⇌ Urea [periplasm]. Urea transport via diffusion extracellular to periplasm, no gene assigned.
- L_Valine [extracellular space] ⇌ L_Valine [periplasm]. L valine transport via diffusion extracellular to periplasm, no gene assigned.
- Xanthine [extracellular space] ⇌ Xanthine [periplasm]. xanthine transport via diffusion extracellular to periplasm, no gene assigned.
- Zinc [extracellular space] ⇌ Zinc [periplasm]. zinc Zn2 transport via diffusion extracellular to periplasm, no gene assigned.

Genes: PP_1419, PP_2058, PP_0883, PP_1206, PP_0234, PP_s0001, PP_1019, PP_1445, PP_3570, PP_1173, PP_0799, PP_3939, PP_0037, PP_5250, PP_3630